EMBL GEMs Photobacterium leiognathi ATCC 25521: Glyoxylate and dicarboxylate metabolism
Organism: Photobacterium leiognathi ATCC 25521
3 reactions and 4 genes.
The model file names no subsystems; reactions are grouped by the subsystem or pathway that their identifiers have in BiGG, VMH, KEGG or MetaCyc, so a group may be only a fragment of its pathway.

reaction | equation | compartment | EC | gene rule | PMID
GLYCTO1: Glycolate oxidase | Glycolate + O2 => Glyoxylate + Hydrogen peroxide | cytosol | 1.1.3.15 | WP_045065833.1 | -
GLXO1: Glyoxylate oxidase | Glyoxylate + H2O + NAD+ => 2 H+ + NADH + Oxalate | cytosol | - | WP_045062657.1 or WP_045065520.1 | -
SPT_syn: Serine-glyoxilate aminotransferase | Glyoxylate + L-Serine <=> Glycine + Hydroxypyruvate | cytosol | 2.6.1.45 | WP_045062234.1 | -

Genes: WP_045062657.1, WP_045065520.1, WP_045065833.1, WP_045062234.1